SRR9220803.asm1 (Gibbons-Lab/2021_microbiome_course_data): Methionine Metabolism
Organism: an organism or community that the file does not name
29 reactions and 15 genes.
The model file names no subsystems; reactions are grouped by the subsystem or pathway that their identifiers have in BiGG, VMH, KEGG or MetaCyc, so a group may be only a fragment of its pathway.

1. Acireductone dioxygenase, EC 1.13.11.54
   1,2-Dihydroxy-5-(methylthio)pent-1-en-3-one + O2 -> 4-Methylthio-2-oxobutanoate + Formate + H+  (cytosol)

2. Methionine transaminase, EC 2.6.1.5, 2.6.1.57
   4-Methylthio-2-oxobutanoate + L-Glutamate <-> 2-Oxoglutarate + H+ + L-Methionine  (cytosol)
   Genes: k141_27_84

3. Methionine adenosyltransferase, EC 2.5.1.6
   ATP + H2O + L-Methionine -> S-Adenosyl-L-methionine + Phosphate + Diphosphate  (cytosol)
   Genes: k141_15_459

4. Cytosine 5 methyltransferase, EC 2.1.1.37
   S-Adenosyl-L-methionine + Cytosine <-> 5-Methylcytosine + S-Adenosyl-L-homocysteine + H+  (cytosol)

5. S-adenosylhomocysteine nucleosidase, EC 3.2.2.9
   S-Adenosyl-L-homocysteine + H2O -> Adenine + S-Ribosyl-L-homocysteine  (cytosol)
   Genes: k141_27_113

6. S-ribosylhomocysteine cleavage enzyme, EC 4.4.1.21
   S-Ribosyl-L-homocysteine -> 4,5-dihydroxy-2,3-pentanedione + L-Homocysteine  (cytosol)
   Genes: k141_15_521

7. 4,5-dihydroxy-2,3-pentanedione cyclization (spontaneous)
   4,5-dihydroxy-2,3-pentanedione -> (2R,4S)-2-methyl-2,4-dihydroxydihydrofuran-3-one  (cytosol)
   Genes: none (spontaneous)

8. (2R,4S)-2-methyl-2,3,3,4-tetrahydroxytetrahydrofuran synthesis (spontaneous)
   H2O + (2R,4S)-2-methyl-2,4-dihydroxydihydrofuran-3-one -> (2R,4S)-2-methyl-2,3,3,4-tetrahydroxytetrahydrofuran  (cytosol)
   Genes: none (spontaneous)

9. Cystathionine beta synthase, EC 4.2.1.22
   L-Homocysteine + L-Serine -> L-Cystathionine + H2O  (cytosol)
   Genes: k141_15_525

10. Cystathionine g lyase, EC 4.4.1.1
   L-Cystathionine + H2O -> 2-Oxobutanoate + L-Cysteine + Ammonium  (cytosol)
   Genes: k141_15_303 or k141_15_524

11. Metb1 (rev), EC 2.5.1.48
   O Acetyl L homoserine + L-Cysteine <-> Acetate + L-Cystathionine + H+  (cytosol)
   Genes: k141_15_303 or k141_15_524

12. HCYSS2
   Acetate + H+ + L-Homocysteine + Sulfite + Oxidized thioredoxin -> O Acetyl L homoserine + Reduced thioredoxin + Thiosulfate  (cytosol)
   Genes: k141_15_389

13. O acetylhomoserine  thiol  lyase, EC 2.5.1.49
   O Acetyl L homoserine + Methanethiol -> Acetate + H+ + L-Methionine  (cytosol)
   Genes: k141_15_389 or (k141_15_525 and k141_27_266)

14. Methionine g lyase, EC 4.4.1.11
   H2O + L-Methionine -> 2-Oxobutanoate + Methanethiol + Ammonium  (cytosol)
   Genes: k141_15_389 or k141_15_524

15. MS_1
   L-Homocysteine + 5 Methyltetrahydropteroyltri L glutamate C25H36N8O12 <-> Tetrahydropteroyltri L glutamate C24H34N8O12 + L-Methionine  (cytosol)
   Genes: k141_12_5

16. O acetylhomoserine  thiol  lyase, EC 2.5.1.49
   O Acetyl L homoserine + Hydrogen sulfide -> Acetate + H+ + L-Homocysteine  (cytosol)
   Genes: k141_15_389 or k141_15_524 or k141_27_266

17. Homocysteine S-methyltransferase, EC 2.1.1.10
   S-Adenosyl-L-methionine + L-Homocysteine -> S-Adenosyl-L-homocysteine + H+ + L-Methionine  (cytosol)
   Genes: k141_14_87

18. Homocysteine Methyltransferase, EC 2.1.1.10
   L-Homocysteine + S-Methyl-L-methionine -> H+ + 2 L-Methionine  (cytosol)

19. Methionine synthase, EC 2.1.1.13
   5-Methyltetrahydrofolate + L-Homocysteine -> H+ + L-Methionine + 5,6,7,8-Tetrahydrofolate  (cytosol)
   Genes: k141_15_206

20. 5 methyltetrahydropteroyltriglutamate homocysteine S methyltransferase, EC 2.1.1.14
   L-Homocysteine + 5 Methyltetrahydropteroyltri L glutamate C25H36N8O12 -> Tetrahydropteroyltri L glutamate C24H34N8O12 + L-Methionine  (cytosol)
   Genes: k141_15_206

21. O succinylhomoserine lyase  H2S, EC 2.5.1.-, 2.5.1.48
   Hydrogen sulfide + O-Succinyl-L-homoserine <-> L-Homocysteine + Succinate + H+  (cytosol)
   Genes: k141_15_303 or k141_15_524

22. O-succinylhomoserine lyase (H2S), EC 2.5.1.-, 2.5.1.48
   Hydrogen sulfide + O-Succinyl-L-homoserine <-> H+ + L-Homocysteine + Succinate  (cytosol)
   Genes: k141_15_389 or k141_15_524

23. L-methionine-S-oxide reductase, EC 1.8.4.13, 1.8.4.14
   L-Methionine Sulfoxide + Reduced thioredoxin -> H2O + L-Methionine + Oxidized thioredoxin  (cytosol)

24. L-methionine-R-sulfoxide reductase, EC 1.8.4.14
   L-methionine-R-sulfoxide + Reduced thioredoxin -> H2O + L-Methionine + Oxidized thioredoxin  (cytosol)

25. Cystathionine b-lyase, EC 4.4.1.8
   L-Cystathionine + H2O -> L-Homocysteine + Ammonium + Pyruvate  (cytosol)
   Genes: k141_15_303 or k141_15_355 or k141_15_524 or k141_22_4

26. O-succinylhomoserine lyase (L-cysteine), EC 2.5.1.48
   L-Cysteine + O-Succinyl-L-homoserine -> L-Cystathionine + H+ + Succinate  (cytosol)
   Genes: k141_15_303 or k141_15_389 or k141_15_524 or k141_27_266

27. Homoserine O trans acetylase, EC 2.3.1.31
   Acetyl-CoA + L-Homoserine -> O Acetyl L homoserine + Coenzyme A  (cytosol)
   Genes: k141_10_115 or k141_15_389

28. Homoserine O-succinyltransferase, EC 2.3.1.46
   L-Homoserine + Succinyl-CoA -> Coenzyme A + O-Succinyl-L-homoserine  (cytosol)
   Genes: k141_10_115

29. O succinylhomoserine lyase  elimination   reversible, EC 2.5.1.48, 4.2.99.9
   H2O + O-Succinyl-L-homoserine -> 2-Oxobutanoate + H+ + Ammonium + Succinate  (cytosol)
   Genes: k141_15_303 or k141_15_524

Genes: k141_27_113, k141_15_389, k141_15_525, k141_27_266, k141_15_524, k141_27_84, k141_15_303, k141_15_355, k141_22_4, k141_14_87, k141_10_115, k141_15_459, k141_15_206, k141_12_5, k141_15_521